One subsystem of Model Exported from COBRA Toolbox (emilpaulitz/PCM), a genome-scale metabolic model of an organism or community that the file does not name: 1530 reactions and 107 genes (part 16 of 60).

512. photosystem II, EC 1.10.3.9
   2 H2O, water [chloroplast] + 4 H+, proton [chloroplast] + 4 Photon [chloroplast] + 2 Plastoquinone-9 [chloroplast] + 0.00851752 prot_G00277 [chloroplast] + 0.00847227 prot_G00279 [chloroplast] + 0.0043989 prot_G00287 [chloroplast] + 0.00585607 prot_G00307 [chloroplast] + 0.00411388 prot_G00566 [chloroplast] + 0.00354605 prot_G00567 [chloroplast] + 0.0105903 prot_G00714 [chloroplast] + 0.00334461 prot_G00915 [chloroplast] + 0.00747528 prot_G01159 [chloroplast] + 0.0170967 prot_G01597 [chloroplast] + 0.011025 prot_G01648 [chloroplast] + 0.00340117 prot_G01676 [chloroplast] + 0.0266649 prot_G01705 [chloroplast] + 0.0114665 prot_G01724 [chloroplast] + 0.00342562 prot_P56779 [chloroplast] + 0.00150243 prot_P56781 [chloroplast] + 0.0025454 prot_P56782 [chloroplast] + 0.00239724 prot_P56790 [chloroplast] + 0.00163125 prot_P60129 [chloroplast] + 0.00139477 prot_P61839 [chloroplast] + 0.00161446 prot_P62095 [chloroplast] + 0.00152104 prot_P62100 [chloroplast] + 0.00138054 prot_P62109 [chloroplast] + 0.00172321 prot_P62113 [chloroplast] -> O2, oxygen [chloroplast] + 4 H+, proton [thylakoidLumen] + 2 Plastoquinol-9 [chloroplast]
   Genes: ATTaz_0_CG10190 and ATTaz_0_CG10310 and ATTaz_0_CG10360 and ATTaz_0_CG10560 and ATTaz_0_CG10860 and ATTaz_0_1G15460 and ATTaz_0_1G42060 and ATTaz_0_1G59500 and ATTaz_0_1G70150 and ATTaz_0_2G13910 and ATTaz_0_2G29660 and ATTaz_0_3G30370 and ATTaz_0_3G46400 and ATTaz_0_4G14310 and AtCg00070 and AtCg00080 and AtCg00220 and AtCg00300 and AtCg00550 and AtCg00560 and AtCg00570 and AtCg00580 and AtCg00690 and AtCg00700

513. photosystem II, EC 1.10.3.9
   2 H2O, water [chloroplast] + 4 H+, proton [chloroplast] + 4 Photon [chloroplast] + 2 Plastoquinone-9 [chloroplast] + 0.00851752 prot_G00277 [chloroplast] + 0.00847227 prot_G00279 [chloroplast] + 0.0043989 prot_G00287 [chloroplast] + 0.00585607 prot_G00307 [chloroplast] + 0.00411388 prot_G00566 [chloroplast] + 0.00354605 prot_G00567 [chloroplast] + 0.0105903 prot_G00714 [chloroplast] + 0.00334461 prot_G00915 [chloroplast] + 0.00747528 prot_G01159 [chloroplast] + 0.0170967 prot_G01604 [chloroplast] + 0.00340117 prot_G01626 [chloroplast] + 0.00884852 prot_G01678 [chloroplast] + 0.0118793 prot_G01703 [chloroplast] + 0.0266649 prot_G01705 [chloroplast] + 0.00342562 prot_P56779 [chloroplast] + 0.00150243 prot_P56781 [chloroplast] + 0.0025454 prot_P56782 [chloroplast] + 0.00239724 prot_P56790 [chloroplast] + 0.00163125 prot_P60129 [chloroplast] + 0.00139477 prot_P61839 [chloroplast] + 0.00161446 prot_P62095 [chloroplast] + 0.00152104 prot_P62100 [chloroplast] + 0.00138054 prot_P62109 [chloroplast] + 0.00172321 prot_P62113 [chloroplast] -> O2, oxygen [chloroplast] + 4 H+, proton [thylakoidLumen] + 2 Plastoquinol-9 [chloroplast]
   Genes: ATTaz_0_CG10110 and ATTaz_0_CG10250 and ATTaz_0_CG10360 and ATTaz_0_CG10710 and ATTaz_0_CG10850 and ATTaz_0_1G15460 and ATTaz_0_1G42060 and ATTaz_0_1G59500 and ATTaz_0_1G70150 and ATTaz_0_2G13910 and ATTaz_0_2G29660 and ATTaz_0_3G30370 and ATTaz_0_3G46400 and ATTaz_0_4G14310 and AtCg00070 and AtCg00080 and AtCg00220 and AtCg00300 and AtCg00550 and AtCg00560 and AtCg00570 and AtCg00580 and AtCg00690 and AtCg00700

514. photosystem II, EC 1.10.3.9
   2 H2O, water [chloroplast] + 4 H+, proton [chloroplast] + 4 Photon [chloroplast] + 2 Plastoquinone-9 [chloroplast] + 0.00851752 prot_G00277 [chloroplast] + 0.00847227 prot_G00279 [chloroplast] + 0.0043989 prot_G00287 [chloroplast] + 0.00585607 prot_G00307 [chloroplast] + 0.00411388 prot_G00566 [chloroplast] + 0.00354605 prot_G00567 [chloroplast] + 0.0105903 prot_G00714 [chloroplast] + 0.00334461 prot_G00915 [chloroplast] + 0.00747528 prot_G01159 [chloroplast] + 0.0170967 prot_G01589 [chloroplast] + 0.00340117 prot_G01676 [chloroplast] + 0.00884852 prot_G01678 [chloroplast] + 0.0118793 prot_G01703 [chloroplast] + 0.0266649 prot_G01705 [chloroplast] + 0.00342562 prot_P56779 [chloroplast] + 0.00150243 prot_P56781 [chloroplast] + 0.0025454 prot_P56782 [chloroplast] + 0.00239724 prot_P56790 [chloroplast] + 0.00163125 prot_P60129 [chloroplast] + 0.00139477 prot_P61839 [chloroplast] + 0.00161446 prot_P62095 [chloroplast] + 0.00152104 prot_P62100 [chloroplast] + 0.00138054 prot_P62109 [chloroplast] + 0.00172321 prot_P62113 [chloroplast] -> O2, oxygen [chloroplast] + 4 H+, proton [thylakoidLumen] + 2 Plastoquinol-9 [chloroplast]
   Genes: ATTaz_0_CG10110 and ATTaz_0_CG10250 and ATTaz_0_CG10360 and ATTaz_0_CG10700 and ATTaz_0_CG10860 and ATTaz_0_1G15460 and ATTaz_0_1G42060 and ATTaz_0_1G59500 and ATTaz_0_1G70150 and ATTaz_0_2G13910 and ATTaz_0_2G29660 and ATTaz_0_3G30370 and ATTaz_0_3G46400 and ATTaz_0_4G14310 and AtCg00070 and AtCg00080 and AtCg00220 and AtCg00300 and AtCg00550 and AtCg00560 and AtCg00570 and AtCg00580 and AtCg00690 and AtCg00700

515. photosystem II, EC 1.10.3.9
   2 H2O, water [chloroplast] + 4 H+, proton [chloroplast] + 4 Photon [chloroplast] + 2 Plastoquinone-9 [chloroplast] + 0.00851752 prot_G00277 [chloroplast] + 0.00847227 prot_G00279 [chloroplast] + 0.0043989 prot_G00287 [chloroplast] + 0.00585607 prot_G00307 [chloroplast] + 0.00411388 prot_G00566 [chloroplast] + 0.00354605 prot_G00567 [chloroplast] + 0.0105903 prot_G00714 [chloroplast] + 0.00334461 prot_G00915 [chloroplast] + 0.00747528 prot_G01159 [chloroplast] + 0.00340117 prot_G01624 [chloroplast] + 0.00884852 prot_G01678 [chloroplast] + 0.0118793 prot_G01703 [chloroplast] + 0.0266649 prot_G01705 [chloroplast] + 0.0170967 prot_G01706 [chloroplast] + 0.00342562 prot_P56779 [chloroplast] + 0.00150243 prot_P56781 [chloroplast] + 0.0025454 prot_P56782 [chloroplast] + 0.00239724 prot_P56790 [chloroplast] + 0.00163125 prot_P60129 [chloroplast] + 0.00139477 prot_P61839 [chloroplast] + 0.00161446 prot_P62095 [chloroplast] + 0.00152104 prot_P62100 [chloroplast] + 0.00138054 prot_P62109 [chloroplast] + 0.00172321 prot_P62113 [chloroplast] -> O2, oxygen [chloroplast] + 4 H+, proton [thylakoidLumen] + 2 Plastoquinol-9 [chloroplast]
   Genes: ATTaz_0_CG10110 and ATTaz_0_CG10250 and ATTaz_0_CG10360 and ATTaz_0_CG10570 and ATTaz_0_CG10990 and ATTaz_0_1G15460 and ATTaz_0_1G42060 and ATTaz_0_1G59500 and ATTaz_0_1G70150 and ATTaz_0_2G13910 and ATTaz_0_2G29660 and ATTaz_0_3G30370 and ATTaz_0_3G46400 and ATTaz_0_4G14310 and AtCg00070 and AtCg00080 and AtCg00220 and AtCg00300 and AtCg00550 and AtCg00560 and AtCg00570 and AtCg00580 and AtCg00690 and AtCg00700

516. photosystem II, EC 1.10.3.9
   2 H2O, water [chloroplast] + 4 H+, proton [chloroplast] + 4 Photon [chloroplast] + 2 Plastoquinone-9 [chloroplast] + 0.00851752 prot_G00277 [chloroplast] + 0.00847227 prot_G00279 [chloroplast] + 0.0043989 prot_G00287 [chloroplast] + 0.00585607 prot_G00307 [chloroplast] + 0.00411388 prot_G00566 [chloroplast] + 0.00354605 prot_G00567 [chloroplast] + 0.0105903 prot_G00714 [chloroplast] + 0.00334461 prot_G00915 [chloroplast] + 0.00747528 prot_G01159 [chloroplast] + 0.0170967 prot_G01597 [chloroplast] + 0.00884852 prot_G01678 [chloroplast] + 0.00340117 prot_G01683 [chloroplast] + 0.0118793 prot_G01703 [chloroplast] + 0.0266649 prot_G01705 [chloroplast] + 0.00342562 prot_P56779 [chloroplast] + 0.00150243 prot_P56781 [chloroplast] + 0.0025454 prot_P56782 [chloroplast] + 0.00239724 prot_P56790 [chloroplast] + 0.00163125 prot_P60129 [chloroplast] + 0.00139477 prot_P61839 [chloroplast] + 0.00161446 prot_P62095 [chloroplast] + 0.00152104 prot_P62100 [chloroplast] + 0.00138054 prot_P62109 [chloroplast] + 0.00172321 prot_P62113 [chloroplast] -> O2, oxygen [chloroplast] + 4 H+, proton [thylakoidLumen] + 2 Plastoquinol-9 [chloroplast]
   Genes: ATTaz_0_CG10110 and ATTaz_0_CG10250 and ATTaz_0_CG10360 and ATTaz_0_CG10560 and ATTaz_0_CG11000 and ATTaz_0_1G15460 and ATTaz_0_1G42060 and ATTaz_0_1G59500 and ATTaz_0_1G70150 and ATTaz_0_2G13910 and ATTaz_0_2G29660 and ATTaz_0_3G30370 and ATTaz_0_3G46400 and ATTaz_0_4G14310 and AtCg00070 and AtCg00080 and AtCg00220 and AtCg00300 and AtCg00550 and AtCg00560 and AtCg00570 and AtCg00580 and AtCg00690 and AtCg00700

517. photosystem II, EC 1.10.3.9
   2 H2O, water [chloroplast] + 4 H+, proton [chloroplast] + 4 Photon [chloroplast] + 2 Plastoquinone-9 [chloroplast] + 0.00851752 prot_G00277 [chloroplast] + 0.00847227 prot_G00279 [chloroplast] + 0.0043989 prot_G00287 [chloroplast] + 0.00585607 prot_G00307 [chloroplast] + 0.00411388 prot_G00566 [chloroplast] + 0.00354605 prot_G00567 [chloroplast] + 0.0105903 prot_G00714 [chloroplast] + 0.00334461 prot_G00915 [chloroplast] + 0.00747528 prot_G01159 [chloroplast] + 0.0170967 prot_G01604 [chloroplast] + 0.00340117 prot_G01626 [chloroplast] + 0.0118793 prot_G01641 [chloroplast] + 0.0266649 prot_G01705 [chloroplast] + 0.0114665 prot_G01724 [chloroplast] + 0.00342562 prot_P56779 [chloroplast] + 0.00150243 prot_P56781 [chloroplast] + 0.0025454 prot_P56782 [chloroplast] + 0.00239724 prot_P56790 [chloroplast] + 0.00163125 prot_P60129 [chloroplast] + 0.00139477 prot_P61839 [chloroplast] + 0.00161446 prot_P62095 [chloroplast] + 0.00152104 prot_P62100 [chloroplast] + 0.00138054 prot_P62109 [chloroplast] + 0.00172321 prot_P62113 [chloroplast] -> O2, oxygen [chloroplast] + 4 H+, proton [thylakoidLumen] + 2 Plastoquinol-9 [chloroplast]
   Genes: ATTaz_0_CG10050 and ATTaz_0_CG10310 and ATTaz_0_CG10360 and ATTaz_0_CG10710 and ATTaz_0_CG10850 and ATTaz_0_1G15460 and ATTaz_0_1G42060 and ATTaz_0_1G59500 and ATTaz_0_1G70150 and ATTaz_0_2G13910 and ATTaz_0_2G29660 and ATTaz_0_3G30370 and ATTaz_0_3G46400 and ATTaz_0_4G14310 and AtCg00070 and AtCg00080 and AtCg00220 and AtCg00300 and AtCg00550 and AtCg00560 and AtCg00570 and AtCg00580 and AtCg00690 and AtCg00700

518. photosystem II, EC 1.10.3.9
   2 H2O, water [chloroplast] + 4 H+, proton [chloroplast] + 4 Photon [chloroplast] + 2 Plastoquinone-9 [chloroplast] + 0.00851752 prot_G00277 [chloroplast] + 0.00847227 prot_G00279 [chloroplast] + 0.0043989 prot_G00287 [chloroplast] + 0.00585607 prot_G00307 [chloroplast] + 0.00411388 prot_G00566 [chloroplast] + 0.00354605 prot_G00567 [chloroplast] + 0.0105903 prot_G00714 [chloroplast] + 0.00334461 prot_G00915 [chloroplast] + 0.00747528 prot_G01159 [chloroplast] + 0.0170967 prot_G01589 [chloroplast] + 0.0118793 prot_G01641 [chloroplast] + 0.00340117 prot_G01676 [chloroplast] + 0.0266649 prot_G01705 [chloroplast] + 0.0114665 prot_G01724 [chloroplast] + 0.00342562 prot_P56779 [chloroplast] + 0.00150243 prot_P56781 [chloroplast] + 0.0025454 prot_P56782 [chloroplast] + 0.00239724 prot_P56790 [chloroplast] + 0.00163125 prot_P60129 [chloroplast] + 0.00139477 prot_P61839 [chloroplast] + 0.00161446 prot_P62095 [chloroplast] + 0.00152104 prot_P62100 [chloroplast] + 0.00138054 prot_P62109 [chloroplast] + 0.00172321 prot_P62113 [chloroplast] -> O2, oxygen [chloroplast] + 4 H+, proton [thylakoidLumen] + 2 Plastoquinol-9 [chloroplast]
   Genes: ATTaz_0_CG10050 and ATTaz_0_CG10310 and ATTaz_0_CG10360 and ATTaz_0_CG10700 and ATTaz_0_CG10860 and ATTaz_0_1G15460 and ATTaz_0_1G42060 and ATTaz_0_1G59500 and ATTaz_0_1G70150 and ATTaz_0_2G13910 and ATTaz_0_2G29660 and ATTaz_0_3G30370 and ATTaz_0_3G46400 and ATTaz_0_4G14310 and AtCg00070 and AtCg00080 and AtCg00220 and AtCg00300 and AtCg00550 and AtCg00560 and AtCg00570 and AtCg00580 and AtCg00690 and AtCg00700

519. photosystem II, EC 1.10.3.9
   2 H2O, water [chloroplast] + 4 H+, proton [chloroplast] + 4 Photon [chloroplast] + 2 Plastoquinone-9 [chloroplast] + 0.00847227 prot_G00279 [chloroplast] + 0.0043989 prot_G00287 [chloroplast] + 0.00585607 prot_G00307 [chloroplast] + 0.00411388 prot_G00566 [chloroplast] + 0.00354605 prot_G00567 [chloroplast] + 0.00863284 prot_G00585 [chloroplast] + 0.00334461 prot_G00915 [chloroplast] + 0.00721216 prot_G01119 [chloroplast] + 0.0106272 prot_G01304 [chloroplast] + 0.0170967 prot_G01597 [chloroplast] + 0.011025 prot_G01648 [chloroplast] + 0.00340117 prot_G01676 [chloroplast] + 0.00884852 prot_G01678 [chloroplast] + 0.0266649 prot_G01705 [chloroplast] + 0.00342562 prot_P56779 [chloroplast] + 0.00150243 prot_P56781 [chloroplast] + 0.0025454 prot_P56782 [chloroplast] + 0.00239724 prot_P56790 [chloroplast] + 0.00163125 prot_P60129 [chloroplast] + 0.00139477 prot_P61839 [chloroplast] + 0.00161446 prot_P62095 [chloroplast] + 0.00152104 prot_P62100 [chloroplast] + 0.00138054 prot_P62109 [chloroplast] + 0.00172321 prot_P62113 [chloroplast] -> O2, oxygen [chloroplast] + 4 H+, proton [thylakoidLumen] + 2 Plastoquinol-9 [chloroplast]
   Genes: ATTaz_0_CG10190 and ATTaz_0_CG10250 and ATTaz_0_CG10360 and ATTaz_0_CG10560 and ATTaz_0_CG10860 and ATTaz_0_1G42060 and ATTaz_0_1G59500 and ATTaz_0_1G70150 and ATTaz_0_2G13910 and ATTaz_0_2G29660 and ATTaz_0_2G29860 and ATTaz_0_3G30370 and ATTaz_0_4G28460 and ATTaz_0_5G64940 and AtCg00070 and AtCg00080 and AtCg00220 and AtCg00300 and AtCg00550 and AtCg00560 and AtCg00570 and AtCg00580 and AtCg00690 and AtCg00700

520. photosystem II, EC 1.10.3.9
   2 H2O, water [chloroplast] + 4 H+, proton [chloroplast] + 4 Photon [chloroplast] + 2 Plastoquinone-9 [chloroplast] + 0.00851752 prot_G00277 [chloroplast] + 0.00847227 prot_G00279 [chloroplast] + 0.0043989 prot_G00287 [chloroplast] + 0.00585607 prot_G00307 [chloroplast] + 0.00411388 prot_G00566 [chloroplast] + 0.00354605 prot_G00567 [chloroplast] + 0.0105903 prot_G00714 [chloroplast] + 0.00334461 prot_G00915 [chloroplast] + 0.00747528 prot_G01159 [chloroplast] + 0.00340117 prot_G01624 [chloroplast] + 0.0118793 prot_G01641 [chloroplast] + 0.0266649 prot_G01705 [chloroplast] + 0.0170967 prot_G01706 [chloroplast] + 0.0114665 prot_G01724 [chloroplast] + 0.00342562 prot_P56779 [chloroplast] + 0.00150243 prot_P56781 [chloroplast] + 0.0025454 prot_P56782 [chloroplast] + 0.00239724 prot_P56790 [chloroplast] + 0.00163125 prot_P60129 [chloroplast] + 0.00139477 prot_P61839 [chloroplast] + 0.00161446 prot_P62095 [chloroplast] + 0.00152104 prot_P62100 [chloroplast] + 0.00138054 prot_P62109 [chloroplast] + 0.00172321 prot_P62113 [chloroplast] -> O2, oxygen [chloroplast] + 4 H+, proton [thylakoidLumen] + 2 Plastoquinol-9 [chloroplast]
   Genes: ATTaz_0_CG10050 and ATTaz_0_CG10310 and ATTaz_0_CG10360 and ATTaz_0_CG10570 and ATTaz_0_CG10990 and ATTaz_0_1G15460 and ATTaz_0_1G42060 and ATTaz_0_1G59500 and ATTaz_0_1G70150 and ATTaz_0_2G13910 and ATTaz_0_2G29660 and ATTaz_0_3G30370 and ATTaz_0_3G46400 and ATTaz_0_4G14310 and AtCg00070 and AtCg00080 and AtCg00220 and AtCg00300 and AtCg00550 and AtCg00560 and AtCg00570 and AtCg00580 and AtCg00690 and AtCg00700

521. photosystem II, EC 1.10.3.9
   2 H2O, water [chloroplast] + 4 H+, proton [chloroplast] + 4 Photon [chloroplast] + 2 Plastoquinone-9 [chloroplast] + 0.00851752 prot_G00277 [chloroplast] + 0.00847227 prot_G00279 [chloroplast] + 0.0043989 prot_G00287 [chloroplast] + 0.00585607 prot_G00307 [chloroplast] + 0.00411388 prot_G00566 [chloroplast] + 0.00354605 prot_G00567 [chloroplast] + 0.0105903 prot_G00714 [chloroplast] + 0.00334461 prot_G00915 [chloroplast] + 0.00747528 prot_G01159 [chloroplast] + 0.0170967 prot_G01597 [chloroplast] + 0.0118793 prot_G01641 [chloroplast] + 0.00340117 prot_G01683 [chloroplast] + 0.0266649 prot_G01705 [chloroplast] + 0.0114665 prot_G01724 [chloroplast] + 0.00342562 prot_P56779 [chloroplast] + 0.00150243 prot_P56781 [chloroplast] + 0.0025454 prot_P56782 [chloroplast] + 0.00239724 prot_P56790 [chloroplast] + 0.00163125 prot_P60129 [chloroplast] + 0.00139477 prot_P61839 [chloroplast] + 0.00161446 prot_P62095 [chloroplast] + 0.00152104 prot_P62100 [chloroplast] + 0.00138054 prot_P62109 [chloroplast] + 0.00172321 prot_P62113 [chloroplast] -> O2, oxygen [chloroplast] + 4 H+, proton [thylakoidLumen] + 2 Plastoquinol-9 [chloroplast]
   Genes: ATTaz_0_CG10050 and ATTaz_0_CG10310 and ATTaz_0_CG10360 and ATTaz_0_CG10560 and ATTaz_0_CG11000 and ATTaz_0_1G15460 and ATTaz_0_1G42060 and ATTaz_0_1G59500 and ATTaz_0_1G70150 and ATTaz_0_2G13910 and ATTaz_0_2G29660 and ATTaz_0_3G30370 and ATTaz_0_3G46400 and ATTaz_0_4G14310 and AtCg00070 and AtCg00080 and AtCg00220 and AtCg00300 and AtCg00550 and AtCg00560 and AtCg00570 and AtCg00580 and AtCg00690 and AtCg00700

522. photosystem II, EC 1.10.3.9
   2 H2O, water [chloroplast] + 4 H+, proton [chloroplast] + 4 Photon [chloroplast] + 2 Plastoquinone-9 [chloroplast] + 0.00851752 prot_G00277 [chloroplast] + 0.00847227 prot_G00279 [chloroplast] + 0.0043989 prot_G00287 [chloroplast] + 0.00585607 prot_G00307 [chloroplast] + 0.00411388 prot_G00566 [chloroplast] + 0.00354605 prot_G00567 [chloroplast] + 0.0105903 prot_G00714 [chloroplast] + 0.00334461 prot_G00915 [chloroplast] + 0.00747528 prot_G01159 [chloroplast] + 0.0170967 prot_G01589 [chloroplast] + 0.00340117 prot_G01626 [chloroplast] + 0.011025 prot_G01648 [chloroplast] + 0.0266649 prot_G01705 [chloroplast] + 0.0114665 prot_G01724 [chloroplast] + 0.00342562 prot_P56779 [chloroplast] + 0.00150243 prot_P56781 [chloroplast] + 0.0025454 prot_P56782 [chloroplast] + 0.00239724 prot_P56790 [chloroplast] + 0.00163125 prot_P60129 [chloroplast] + 0.00139477 prot_P61839 [chloroplast] + 0.00161446 prot_P62095 [chloroplast] + 0.00152104 prot_P62100 [chloroplast] + 0.00138054 prot_P62109 [chloroplast] + 0.00172321 prot_P62113 [chloroplast] -> O2, oxygen [chloroplast] + 4 H+, proton [thylakoidLumen] + 2 Plastoquinol-9 [chloroplast]
   Genes: ATTaz_0_CG10190 and ATTaz_0_CG10310 and ATTaz_0_CG10360 and ATTaz_0_CG10700 and ATTaz_0_CG10710 and ATTaz_0_1G15460 and ATTaz_0_1G42060 and ATTaz_0_1G59500 and ATTaz_0_1G70150 and ATTaz_0_2G13910 and ATTaz_0_2G29660 and ATTaz_0_3G30370 and ATTaz_0_3G46400 and ATTaz_0_4G14310 and AtCg00070 and AtCg00080 and AtCg00220 and AtCg00300 and AtCg00550 and AtCg00560 and AtCg00570 and AtCg00580 and AtCg00690 and AtCg00700

523. photosystem II, EC 1.10.3.9
   2 H2O, water [chloroplast] + 4 H+, proton [chloroplast] + 4 Photon [chloroplast] + 2 Plastoquinone-9 [chloroplast] + 0.00851752 prot_G00277 [chloroplast] + 0.00847227 prot_G00279 [chloroplast] + 0.0043989 prot_G00287 [chloroplast] + 0.00585607 prot_G00307 [chloroplast] + 0.00411388 prot_G00566 [chloroplast] + 0.00354605 prot_G00567 [chloroplast] + 0.0105903 prot_G00714 [chloroplast] + 0.00334461 prot_G00915 [chloroplast] + 0.00747528 prot_G01159 [chloroplast] + 0.0170967 prot_G01604 [chloroplast] + 0.00340117 prot_G01624 [chloroplast] + 0.011025 prot_G01648 [chloroplast] + 0.00884852 prot_G01678 [chloroplast] + 0.0266649 prot_G01705 [chloroplast] + 0.00342562 prot_P56779 [chloroplast] + 0.00150243 prot_P56781 [chloroplast] + 0.0025454 prot_P56782 [chloroplast] + 0.00239724 prot_P56790 [chloroplast] + 0.00163125 prot_P60129 [chloroplast] + 0.00139477 prot_P61839 [chloroplast] + 0.00161446 prot_P62095 [chloroplast] + 0.00152104 prot_P62100 [chloroplast] + 0.00138054 prot_P62109 [chloroplast] + 0.00172321 prot_P62113 [chloroplast] -> O2, oxygen [chloroplast] + 4 H+, proton [thylakoidLumen] + 2 Plastoquinol-9 [chloroplast]
   Genes: ATTaz_0_CG10190 and ATTaz_0_CG10250 and ATTaz_0_CG10360 and ATTaz_0_CG10570 and ATTaz_0_CG10850 and ATTaz_0_1G15460 and ATTaz_0_1G42060 and ATTaz_0_1G59500 and ATTaz_0_1G70150 and ATTaz_0_2G13910 and ATTaz_0_2G29660 and ATTaz_0_3G30370 and ATTaz_0_3G46400 and ATTaz_0_4G14310 and AtCg00070 and AtCg00080 and AtCg00220 and AtCg00300 and AtCg00550 and AtCg00560 and AtCg00570 and AtCg00580 and AtCg00690 and AtCg00700

524. photosystem II, EC 1.10.3.9
   2 H2O, water [chloroplast] + 4 H+, proton [chloroplast] + 4 Photon [chloroplast] + 2 Plastoquinone-9 [chloroplast] + 0.00851752 prot_G00277 [chloroplast] + 0.00847227 prot_G00279 [chloroplast] + 0.0043989 prot_G00287 [chloroplast] + 0.00585607 prot_G00307 [chloroplast] + 0.00411388 prot_G00566 [chloroplast] + 0.00354605 prot_G00567 [chloroplast] + 0.0105903 prot_G00714 [chloroplast] + 0.00334461 prot_G00915 [chloroplast] + 0.00747528 prot_G01159 [chloroplast] + 0.0170967 prot_G01597 [chloroplast] + 0.011025 prot_G01648 [chloroplast] + 0.00340117 prot_G01676 [chloroplast] + 0.00884852 prot_G01678 [chloroplast] + 0.0266649 prot_G01705 [chloroplast] + 0.00342562 prot_P56779 [chloroplast] + 0.00150243 prot_P56781 [chloroplast] + 0.0025454 prot_P56782 [chloroplast] + 0.00239724 prot_P56790 [chloroplast] + 0.00163125 prot_P60129 [chloroplast] + 0.00139477 prot_P61839 [chloroplast] + 0.00161446 prot_P62095 [chloroplast] + 0.00152104 prot_P62100 [chloroplast] + 0.00138054 prot_P62109 [chloroplast] + 0.00172321 prot_P62113 [chloroplast] -> O2, oxygen [chloroplast] + 4 H+, proton [thylakoidLumen] + 2 Plastoquinol-9 [chloroplast]
   Genes: ATTaz_0_CG10190 and ATTaz_0_CG10250 and ATTaz_0_CG10360 and ATTaz_0_CG10560 and ATTaz_0_CG10860 and ATTaz_0_1G15460 and ATTaz_0_1G42060 and ATTaz_0_1G59500 and ATTaz_0_1G70150 and ATTaz_0_2G13910 and ATTaz_0_2G29660 and ATTaz_0_3G30370 and ATTaz_0_3G46400 and ATTaz_0_4G14310 and AtCg00070 and AtCg00080 and AtCg00220 and AtCg00300 and AtCg00550 and AtCg00560 and AtCg00570 and AtCg00580 and AtCg00690 and AtCg00700

525. photosystem II, EC 1.10.3.9
   2 H2O, water [chloroplast] + 4 H+, proton [chloroplast] + 4 Photon [chloroplast] + 2 Plastoquinone-9 [chloroplast] + 0.00851752 prot_G00277 [chloroplast] + 0.00847227 prot_G00279 [chloroplast] + 0.0043989 prot_G00287 [chloroplast] + 0.00585607 prot_G00307 [chloroplast] + 0.00411388 prot_G00566 [chloroplast] + 0.00354605 prot_G00567 [chloroplast] + 0.0105903 prot_G00714 [chloroplast] + 0.00334461 prot_G00915 [chloroplast] + 0.00747528 prot_G01159 [chloroplast] + 0.0170967 prot_G01604 [chloroplast] + 0.00340117 prot_G01626 [chloroplast] + 0.0118793 prot_G01641 [chloroplast] + 0.00884852 prot_G01678 [chloroplast] + 0.0266649 prot_G01705 [chloroplast] + 0.00342562 prot_P56779 [chloroplast] + 0.00150243 prot_P56781 [chloroplast] + 0.0025454 prot_P56782 [chloroplast] + 0.00239724 prot_P56790 [chloroplast] + 0.00163125 prot_P60129 [chloroplast] + 0.00139477 prot_P61839 [chloroplast] + 0.00161446 prot_P62095 [chloroplast] + 0.00152104 prot_P62100 [chloroplast] + 0.00138054 prot_P62109 [chloroplast] + 0.00172321 prot_P62113 [chloroplast] -> O2, oxygen [chloroplast] + 4 H+, proton [thylakoidLumen] + 2 Plastoquinol-9 [chloroplast]
   Genes: ATTaz_0_CG10050 and ATTaz_0_CG10250 and ATTaz_0_CG10360 and ATTaz_0_CG10710 and ATTaz_0_CG10850 and ATTaz_0_1G15460 and ATTaz_0_1G42060 and ATTaz_0_1G59500 and ATTaz_0_1G70150 and ATTaz_0_2G13910 and ATTaz_0_2G29660 and ATTaz_0_3G30370 and ATTaz_0_3G46400 and ATTaz_0_4G14310 and AtCg00070 and AtCg00080 and AtCg00220 and AtCg00300 and AtCg00550 and AtCg00560 and AtCg00570 and AtCg00580 and AtCg00690 and AtCg00700

526. photosystem II, EC 1.10.3.9
   2 H2O, water [chloroplast] + 4 H+, proton [chloroplast] + 4 Photon [chloroplast] + 2 Plastoquinone-9 [chloroplast] + 0.00851752 prot_G00277 [chloroplast] + 0.00847227 prot_G00279 [chloroplast] + 0.0043989 prot_G00287 [chloroplast] + 0.00585607 prot_G00307 [chloroplast] + 0.00411388 prot_G00566 [chloroplast] + 0.00354605 prot_G00567 [chloroplast] + 0.0105903 prot_G00714 [chloroplast] + 0.00334461 prot_G00915 [chloroplast] + 0.00747528 prot_G01159 [chloroplast] + 0.0170967 prot_G01589 [chloroplast] + 0.0118793 prot_G01641 [chloroplast] + 0.00340117 prot_G01676 [chloroplast] + 0.00884852 prot_G01678 [chloroplast] + 0.0266649 prot_G01705 [chloroplast] + 0.00342562 prot_P56779 [chloroplast] + 0.00150243 prot_P56781 [chloroplast] + 0.0025454 prot_P56782 [chloroplast] + 0.00239724 prot_P56790 [chloroplast] + 0.00163125 prot_P60129 [chloroplast] + 0.00139477 prot_P61839 [chloroplast] + 0.00161446 prot_P62095 [chloroplast] + 0.00152104 prot_P62100 [chloroplast] + 0.00138054 prot_P62109 [chloroplast] + 0.00172321 prot_P62113 [chloroplast] -> O2, oxygen [chloroplast] + 4 H+, proton [thylakoidLumen] + 2 Plastoquinol-9 [chloroplast]
   Genes: ATTaz_0_CG10050 and ATTaz_0_CG10250 and ATTaz_0_CG10360 and ATTaz_0_CG10700 and ATTaz_0_CG10860 and ATTaz_0_1G15460 and ATTaz_0_1G42060 and ATTaz_0_1G59500 and ATTaz_0_1G70150 and ATTaz_0_2G13910 and ATTaz_0_2G29660 and ATTaz_0_3G30370 and ATTaz_0_3G46400 and ATTaz_0_4G14310 and AtCg00070 and AtCg00080 and AtCg00220 and AtCg00300 and AtCg00550 and AtCg00560 and AtCg00570 and AtCg00580 and AtCg00690 and AtCg00700

527. photosystem II, EC 1.10.3.9
   2 H2O, water [chloroplast] + 4 H+, proton [chloroplast] + 4 Photon [chloroplast] + 2 Plastoquinone-9 [chloroplast] + 0.00851752 prot_G00277 [chloroplast] + 0.00847227 prot_G00279 [chloroplast] + 0.0043989 prot_G00287 [chloroplast] + 0.00585607 prot_G00307 [chloroplast] + 0.00411388 prot_G00566 [chloroplast] + 0.00354605 prot_G00567 [chloroplast] + 0.0105903 prot_G00714 [chloroplast] + 0.00334461 prot_G00915 [chloroplast] + 0.00747528 prot_G01159 [chloroplast] + 0.00340117 prot_G01624 [chloroplast] + 0.0118793 prot_G01641 [chloroplast] + 0.00884852 prot_G01678 [chloroplast] + 0.0266649 prot_G01705 [chloroplast] + 0.0170967 prot_G01706 [chloroplast] + 0.00342562 prot_P56779 [chloroplast] + 0.00150243 prot_P56781 [chloroplast] + 0.0025454 prot_P56782 [chloroplast] + 0.00239724 prot_P56790 [chloroplast] + 0.00163125 prot_P60129 [chloroplast] + 0.00139477 prot_P61839 [chloroplast] + 0.00161446 prot_P62095 [chloroplast] + 0.00152104 prot_P62100 [chloroplast] + 0.00138054 prot_P62109 [chloroplast] + 0.00172321 prot_P62113 [chloroplast] -> O2, oxygen [chloroplast] + 4 H+, proton [thylakoidLumen] + 2 Plastoquinol-9 [chloroplast]
   Genes: ATTaz_0_CG10050 and ATTaz_0_CG10250 and ATTaz_0_CG10360 and ATTaz_0_CG10570 and ATTaz_0_CG10990 and ATTaz_0_1G15460 and ATTaz_0_1G42060 and ATTaz_0_1G59500 and ATTaz_0_1G70150 and ATTaz_0_2G13910 and ATTaz_0_2G29660 and ATTaz_0_3G30370 and ATTaz_0_3G46400 and ATTaz_0_4G14310 and AtCg00070 and AtCg00080 and AtCg00220 and AtCg00300 and AtCg00550 and AtCg00560 and AtCg00570 and AtCg00580 and AtCg00690 and AtCg00700

528. photosystem II, EC 1.10.3.9
   2 H2O, water [chloroplast] + 4 H+, proton [chloroplast] + 4 Photon [chloroplast] + 2 Plastoquinone-9 [chloroplast] + 0.00851752 prot_G00277 [chloroplast] + 0.00847227 prot_G00279 [chloroplast] + 0.0043989 prot_G00287 [chloroplast] + 0.00585607 prot_G00307 [chloroplast] + 0.00411388 prot_G00566 [chloroplast] + 0.00354605 prot_G00567 [chloroplast] + 0.0105903 prot_G00714 [chloroplast] + 0.00334461 prot_G00915 [chloroplast] + 0.00747528 prot_G01159 [chloroplast] + 0.0170967 prot_G01597 [chloroplast] + 0.0118793 prot_G01641 [chloroplast] + 0.00884852 prot_G01678 [chloroplast] + 0.00340117 prot_G01683 [chloroplast] + 0.0266649 prot_G01705 [chloroplast] + 0.00342562 prot_P56779 [chloroplast] + 0.00150243 prot_P56781 [chloroplast] + 0.0025454 prot_P56782 [chloroplast] + 0.00239724 prot_P56790 [chloroplast] + 0.00163125 prot_P60129 [chloroplast] + 0.00139477 prot_P61839 [chloroplast] + 0.00161446 prot_P62095 [chloroplast] + 0.00152104 prot_P62100 [chloroplast] + 0.00138054 prot_P62109 [chloroplast] + 0.00172321 prot_P62113 [chloroplast] -> O2, oxygen [chloroplast] + 4 H+, proton [thylakoidLumen] + 2 Plastoquinol-9 [chloroplast]
   Genes: ATTaz_0_CG10050 and ATTaz_0_CG10250 and ATTaz_0_CG10360 and ATTaz_0_CG10560 and ATTaz_0_CG11000 and ATTaz_0_1G15460 and ATTaz_0_1G42060 and ATTaz_0_1G59500 and ATTaz_0_1G70150 and ATTaz_0_2G13910 and ATTaz_0_2G29660 and ATTaz_0_3G30370 and ATTaz_0_3G46400 and ATTaz_0_4G14310 and AtCg00070 and AtCg00080 and AtCg00220 and AtCg00300 and AtCg00550 and AtCg00560 and AtCg00570 and AtCg00580 and AtCg00690 and AtCg00700

529. photosystem II, EC 1.10.3.9
   2 H2O, water [chloroplast] + 4 H+, proton [chloroplast] + 4 Photon [chloroplast] + 2 Plastoquinone-9 [chloroplast] + 0.00851752 prot_G00277 [chloroplast] + 0.00847227 prot_G00279 [chloroplast] + 0.0043989 prot_G00287 [chloroplast] + 0.00585607 prot_G00307 [chloroplast] + 0.00411388 prot_G00566 [chloroplast] + 0.00354605 prot_G00567 [chloroplast] + 0.0105903 prot_G00714 [chloroplast] + 0.00334461 prot_G00915 [chloroplast] + 0.00747528 prot_G01159 [chloroplast] + 0.0170967 prot_G01589 [chloroplast] + 0.00340117 prot_G01626 [chloroplast] + 0.011025 prot_G01648 [chloroplast] + 0.00884852 prot_G01678 [chloroplast] + 0.0266649 prot_G01705 [chloroplast] + 0.00342562 prot_P56779 [chloroplast] + 0.00150243 prot_P56781 [chloroplast] + 0.0025454 prot_P56782 [chloroplast] + 0.00239724 prot_P56790 [chloroplast] + 0.00163125 prot_P60129 [chloroplast] + 0.00139477 prot_P61839 [chloroplast] + 0.00161446 prot_P62095 [chloroplast] + 0.00152104 prot_P62100 [chloroplast] + 0.00138054 prot_P62109 [chloroplast] + 0.00172321 prot_P62113 [chloroplast] -> O2, oxygen [chloroplast] + 4 H+, proton [thylakoidLumen] + 2 Plastoquinol-9 [chloroplast]
   Genes: ATTaz_0_CG10190 and ATTaz_0_CG10250 and ATTaz_0_CG10360 and ATTaz_0_CG10700 and ATTaz_0_CG10710 and ATTaz_0_1G15460 and ATTaz_0_1G42060 and ATTaz_0_1G59500 and ATTaz_0_1G70150 and ATTaz_0_2G13910 and ATTaz_0_2G29660 and ATTaz_0_3G30370 and ATTaz_0_3G46400 and ATTaz_0_4G14310 and AtCg00070 and AtCg00080 and AtCg00220 and AtCg00300 and AtCg00550 and AtCg00560 and AtCg00570 and AtCg00580 and AtCg00690 and AtCg00700

530. photosystem II, EC 1.10.3.9
   2 H2O, water [chloroplast] + 4 H+, proton [chloroplast] + 4 Photon [chloroplast] + 2 Plastoquinone-9 [chloroplast] + 0.00847227 prot_G00279 [chloroplast] + 0.0043989 prot_G00287 [chloroplast] + 0.00585607 prot_G00307 [chloroplast] + 0.00411388 prot_G00566 [chloroplast] + 0.00354605 prot_G00567 [chloroplast] + 0.00863284 prot_G00585 [chloroplast] + 0.00334461 prot_G00915 [chloroplast] + 0.00721216 prot_G01119 [chloroplast] + 0.0106272 prot_G01304 [chloroplast] + 0.0170967 prot_G01604 [chloroplast] + 0.00340117 prot_G01626 [chloroplast] + 0.0118793 prot_G01641 [chloroplast] + 0.00884852 prot_G01678 [chloroplast] + 0.0266649 prot_G01705 [chloroplast] + 0.00342562 prot_P56779 [chloroplast] + 0.00150243 prot_P56781 [chloroplast] + 0.0025454 prot_P56782 [chloroplast] + 0.00239724 prot_P56790 [chloroplast] + 0.00163125 prot_P60129 [chloroplast] + 0.00139477 prot_P61839 [chloroplast] + 0.00161446 prot_P62095 [chloroplast] + 0.00152104 prot_P62100 [chloroplast] + 0.00138054 prot_P62109 [chloroplast] + 0.00172321 prot_P62113 [chloroplast] -> O2, oxygen [chloroplast] + 4 H+, proton [thylakoidLumen] + 2 Plastoquinol-9 [chloroplast]
   Genes: ATTaz_0_CG10050 and ATTaz_0_CG10250 and ATTaz_0_CG10360 and ATTaz_0_CG10710 and ATTaz_0_CG10850 and ATTaz_0_1G42060 and ATTaz_0_1G59500 and ATTaz_0_1G70150 and ATTaz_0_2G13910 and ATTaz_0_2G29660 and ATTaz_0_2G29860 and ATTaz_0_3G30370 and ATTaz_0_4G28460 and ATTaz_0_5G64940 and AtCg00070 and AtCg00080 and AtCg00220 and AtCg00300 and AtCg00550 and AtCg00560 and AtCg00570 and AtCg00580 and AtCg00690 and AtCg00700

531. photosystem II, EC 1.10.3.9
   2 H2O, water [chloroplast] + 4 H+, proton [chloroplast] + 4 Photon [chloroplast] + 2 Plastoquinone-9 [chloroplast] + 0.00851752 prot_G00277 [chloroplast] + 0.00847227 prot_G00279 [chloroplast] + 0.0043989 prot_G00287 [chloroplast] + 0.00585607 prot_G00307 [chloroplast] + 0.00411388 prot_G00566 [chloroplast] + 0.00354605 prot_G00567 [chloroplast] + 0.0105903 prot_G00714 [chloroplast] + 0.00334461 prot_G00915 [chloroplast] + 0.00747528 prot_G01159 [chloroplast] + 0.0170967 prot_G01604 [chloroplast] + 0.00340117 prot_G01624 [chloroplast] + 0.0118793 prot_G01703 [chloroplast] + 0.0266649 prot_G01705 [chloroplast] + 0.0114665 prot_G01724 [chloroplast] + 0.00342562 prot_P56779 [chloroplast] + 0.00150243 prot_P56781 [chloroplast] + 0.0025454 prot_P56782 [chloroplast] + 0.00239724 prot_P56790 [chloroplast] + 0.00163125 prot_P60129 [chloroplast] + 0.00139477 prot_P61839 [chloroplast] + 0.00161446 prot_P62095 [chloroplast] + 0.00152104 prot_P62100 [chloroplast] + 0.00138054 prot_P62109 [chloroplast] + 0.00172321 prot_P62113 [chloroplast] -> O2, oxygen [chloroplast] + 4 H+, proton [thylakoidLumen] + 2 Plastoquinol-9 [chloroplast]
   Genes: ATTaz_0_CG10110 and ATTaz_0_CG10310 and ATTaz_0_CG10360 and ATTaz_0_CG10570 and ATTaz_0_CG10850 and ATTaz_0_1G15460 and ATTaz_0_1G42060 and ATTaz_0_1G59500 and ATTaz_0_1G70150 and ATTaz_0_2G13910 and ATTaz_0_2G29660 and ATTaz_0_3G30370 and ATTaz_0_3G46400 and ATTaz_0_4G14310 and AtCg00070 and AtCg00080 and AtCg00220 and AtCg00300 and AtCg00550 and AtCg00560 and AtCg00570 and AtCg00580 and AtCg00690 and AtCg00700

532. photosystem II, EC 1.10.3.9
   2 H2O, water [chloroplast] + 4 H+, proton [chloroplast] + 4 Photon [chloroplast] + 2 Plastoquinone-9 [chloroplast] + 0.00851752 prot_G00277 [chloroplast] + 0.00847227 prot_G00279 [chloroplast] + 0.0043989 prot_G00287 [chloroplast] + 0.00585607 prot_G00307 [chloroplast] + 0.00411388 prot_G00566 [chloroplast] + 0.00354605 prot_G00567 [chloroplast] + 0.0105903 prot_G00714 [chloroplast] + 0.00334461 prot_G00915 [chloroplast] + 0.00747528 prot_G01159 [chloroplast] + 0.0170967 prot_G01597 [chloroplast] + 0.00340117 prot_G01676 [chloroplast] + 0.0118793 prot_G01703 [chloroplast] + 0.0266649 prot_G01705 [chloroplast] + 0.0114665 prot_G01724 [chloroplast] + 0.00342562 prot_P56779 [chloroplast] + 0.00150243 prot_P56781 [chloroplast] + 0.0025454 prot_P56782 [chloroplast] + 0.00239724 prot_P56790 [chloroplast] + 0.00163125 prot_P60129 [chloroplast] + 0.00139477 prot_P61839 [chloroplast] + 0.00161446 prot_P62095 [chloroplast] + 0.00152104 prot_P62100 [chloroplast] + 0.00138054 prot_P62109 [chloroplast] + 0.00172321 prot_P62113 [chloroplast] -> O2, oxygen [chloroplast] + 4 H+, proton [thylakoidLumen] + 2 Plastoquinol-9 [chloroplast]
   Genes: ATTaz_0_CG10110 and ATTaz_0_CG10310 and ATTaz_0_CG10360 and ATTaz_0_CG10560 and ATTaz_0_CG10860 and ATTaz_0_1G15460 and ATTaz_0_1G42060 and ATTaz_0_1G59500 and ATTaz_0_1G70150 and ATTaz_0_2G13910 and ATTaz_0_2G29660 and ATTaz_0_3G30370 and ATTaz_0_3G46400 and ATTaz_0_4G14310 and AtCg00070 and AtCg00080 and AtCg00220 and AtCg00300 and AtCg00550 and AtCg00560 and AtCg00570 and AtCg00580 and AtCg00690 and AtCg00700

533. photosystem II, EC 1.10.3.9
   2 H2O, water [chloroplast] + 4 H+, proton [chloroplast] + 4 Photon [chloroplast] + 2 Plastoquinone-9 [chloroplast] + 0.00851752 prot_G00277 [chloroplast] + 0.00847227 prot_G00279 [chloroplast] + 0.0043989 prot_G00287 [chloroplast] + 0.00585607 prot_G00307 [chloroplast] + 0.00411388 prot_G00566 [chloroplast] + 0.00354605 prot_G00567 [chloroplast] + 0.0105903 prot_G00714 [chloroplast] + 0.00334461 prot_G00915 [chloroplast] + 0.00747528 prot_G01159 [chloroplast] + 0.0170967 prot_G01589 [chloroplast] + 0.00340117 prot_G01626 [chloroplast] + 0.0118793 prot_G01703 [chloroplast] + 0.0266649 prot_G01705 [chloroplast] + 0.0114665 prot_G01724 [chloroplast] + 0.00342562 prot_P56779 [chloroplast] + 0.00150243 prot_P56781 [chloroplast] + 0.0025454 prot_P56782 [chloroplast] + 0.00239724 prot_P56790 [chloroplast] + 0.00163125 prot_P60129 [chloroplast] + 0.00139477 prot_P61839 [chloroplast] + 0.00161446 prot_P62095 [chloroplast] + 0.00152104 prot_P62100 [chloroplast] + 0.00138054 prot_P62109 [chloroplast] + 0.00172321 prot_P62113 [chloroplast] -> O2, oxygen [chloroplast] + 4 H+, proton [thylakoidLumen] + 2 Plastoquinol-9 [chloroplast]
   Genes: ATTaz_0_CG10110 and ATTaz_0_CG10310 and ATTaz_0_CG10360 and ATTaz_0_CG10700 and ATTaz_0_CG10710 and ATTaz_0_1G15460 and ATTaz_0_1G42060 and ATTaz_0_1G59500 and ATTaz_0_1G70150 and ATTaz_0_2G13910 and ATTaz_0_2G29660 and ATTaz_0_3G30370 and ATTaz_0_3G46400 and ATTaz_0_4G14310 and AtCg00070 and AtCg00080 and AtCg00220 and AtCg00300 and AtCg00550 and AtCg00560 and AtCg00570 and AtCg00580 and AtCg00690 and AtCg00700

534. photosystem II, EC 1.10.3.9
   2 H2O, water [chloroplast] + 4 H+, proton [chloroplast] + 4 Photon [chloroplast] + 2 Plastoquinone-9 [chloroplast] + 0.00851752 prot_G00277 [chloroplast] + 0.00847227 prot_G00279 [chloroplast] + 0.0043989 prot_G00287 [chloroplast] + 0.00585607 prot_G00307 [chloroplast] + 0.00411388 prot_G00566 [chloroplast] + 0.00354605 prot_G00567 [chloroplast] + 0.0105903 prot_G00714 [chloroplast] + 0.00334461 prot_G00915 [chloroplast] + 0.00747528 prot_G01159 [chloroplast] + 0.0170967 prot_G01604 [chloroplast] + 0.00340117 prot_G01624 [chloroplast] + 0.00884852 prot_G01678 [chloroplast] + 0.0118793 prot_G01703 [chloroplast] + 0.0266649 prot_G01705 [chloroplast] + 0.00342562 prot_P56779 [chloroplast] + 0.00150243 prot_P56781 [chloroplast] + 0.0025454 prot_P56782 [chloroplast] + 0.00239724 prot_P56790 [chloroplast] + 0.00163125 prot_P60129 [chloroplast] + 0.00139477 prot_P61839 [chloroplast] + 0.00161446 prot_P62095 [chloroplast] + 0.00152104 prot_P62100 [chloroplast] + 0.00138054 prot_P62109 [chloroplast] + 0.00172321 prot_P62113 [chloroplast] -> O2, oxygen [chloroplast] + 4 H+, proton [thylakoidLumen] + 2 Plastoquinol-9 [chloroplast]
   Genes: ATTaz_0_CG10110 and ATTaz_0_CG10250 and ATTaz_0_CG10360 and ATTaz_0_CG10570 and ATTaz_0_CG10850 and ATTaz_0_1G15460 and ATTaz_0_1G42060 and ATTaz_0_1G59500 and ATTaz_0_1G70150 and ATTaz_0_2G13910 and ATTaz_0_2G29660 and ATTaz_0_3G30370 and ATTaz_0_3G46400 and ATTaz_0_4G14310 and AtCg00070 and AtCg00080 and AtCg00220 and AtCg00300 and AtCg00550 and AtCg00560 and AtCg00570 and AtCg00580 and AtCg00690 and AtCg00700

Subsystem: Lightreactions